Carotenoid biosynthesis - Bacillus subtilis subsp. natto BEST195
KEGG pathway bso00906
Organism: Bacillus subtilis subsp. natto BEST195 (Prokaryotes > Bacteria > Bacilli > Bacillus)
The steps and any description are KEGG's general ones. This genome's genes are matched to them by orthology.
Class: Metabolism > Metabolism of terpenoids and polyketides

[Reactions]
* Geranylgeranyl diphosphate => Prephytoene diphosphate. 2 Geranylgeranyl diphosphate <=> Diphosphate + Prephytoene diphosphate (R02065, EC 2.5.1.32). Catalysed by 15-cis-phytoene synthase: yisP (BSNT_07527).
* Prephytoene diphosphate => 15-cis-Phytoene. Prephytoene diphosphate <=> Diphosphate + 15-cis-Phytoene (R04218, EC 2.5.1.32). Catalysed by 15-cis-phytoene synthase: yisP.
* Prephytoene diphosphate => 15-cis-Phytoene. Prephytoene diphosphate <=> all-trans-Phytoene + Diphosphate (R07270, EC 2.5.1.32). Catalysed by 15-cis-phytoene synthase: yisP.
